Gut microbiome atlas model msp_1138: Exchange and demand reactions
Organism: [Clostridium] sp. CAG:628 (metagenomic species pangenome msp_1138)
120 reactions.

Boundary reactions, boundary, both ways: Cl-; Cu2+; Mg; Ca2+; H2O; H2; Fe2+; fe3; L-Alanine; L-Arginine; L-Asparagine; L-Aspartate; L-Cysteine; L-Glutamate; L-Glutamine; L-Histidine; L-Isoleucine; L-Leucine; L-Lysine; L-Methionine; L-Phenylalanine; L-Threonine; L-Tryptophan; L-Tyrosine; L-Valine; Glycine; L-Proline; Mn2+; Co2+; Folate; H+; Zn2+; L-Serine.
Boundary reactions, boundary, closed by default: Sulfate; NH3; O2; H2S; Amylotriose; Cytidine; Cytosine; D-Alanine; Deoxyguanosine; Deoxyinosine; Deoxyuridine; Glycerol; GSH; Guanine; Homocysteine; L-Inositol; Ornithine; PPi; XAN; 5'-Deoxyadenosine; BET; Calomide; Cys-Gly; Glycolaldehyde; Maltohexaose; Methanol; N-Acetyl-D-glucosamine; Putrescine; Sorbitol; Spermidine; Taurine; Thiamin; TRHL; Adenine; Nicotinamide; D-Glutamate; N-Acetyl-D-mannosamine; Siroheme; Menaquinone 7; 2-Demethylmenaquinone 8; Menaquinone 8; Ubiquinone-8; Neu5Ac; Nicotinamide ribonucleotide; 1,2-Diacyl-sn-glycerol dioctadecanoyl; Oxalate; Amylose; H2O2; Sulfite.
Boundary reactions, boundary, leaves the system: Biomass; D-Lactate; Formate; L-Lactate; Propionate; CO2; Acetate; Succinate; (S,S)-2,3-Butanediol; Acetaldehyde; Acetoacetate; Fumarate; Isovaleric acid.
Boundary reactions, boundary, enters the system: Phosphate; D-Glucose; Adenosine; AMP; Deoxyadenosine; Deoxycytidine; D-Ribose; Heme; HYXN; Inosine; LACT; Maltose; Niacin; Pyridoxal; Riboflavin; Sucrose; Thymidine; Thyminose; Uracil; Uridine; PAN; D-Fructose; D-Mannose; beta D-Galactose; Starch.